One subsystem of EMBL GEMs Christensenella minuta DSM 22607, a genome-scale metabolic model of Christensenella minuta DSM 22607: 6 reactions and 2 genes.
The model file names no subsystems; reactions are grouped by the subsystem or pathway that their identifiers have in BiGG, VMH, KEGG or MetaCyc, so a group may be only a fragment of its pathway.

1. Benzoylsuccinyl-CoA thiolase
   CoA + 4 H+ + O-Succinylbenzoyl-CoA ⇌ Succinyl-CoA + Benzoyl-CoA  (cytosol)

2. Succinyl:benzoate CoA transferase
   4 H+ + Succinyl-CoA + Benzoate ⇌ Succinate + Benzoyl-CoA  (cytosol)
   Genes: B1H56_RS01420 [WP_066520237_1]

3. Succinyl:4-hydroxybenzoate CoA transferase
   4-Hydroxybenzoate + Succinyl-CoA ⇌ Succinate + 4 hydroxybenoyl CoA  (cytosol)
   Genes: B1H56_RS01420 [WP_066520237_1]

4. 4-hydroxybenzoylCoA reducatse
   6 H+ + 4 hydroxybenoyl CoA + Ferredoxin (reduced form 4:2) → H2O + Benzoyl-CoA + Ferredoxin (oxidized form 4:2)  (cytosol)

5. Benzaldehyde dehydrogenase, EC 1.2.1.29
   H2O + NAD+ + Benzaldehyde → 2 H+ + NADH + Benzoate  (cytosol)
   Genes: B1H56_RS13890 [WP_066522865_1]

6. VNDH 2, EC 1.2.1.64
   H2O + NAD+ + 4-Hydroxybenzaldehyde → 4-Hydroxybenzoate + 2 H+ + NADH  (cytosol)
   Genes: B1H56_RS13890 [WP_066522865_1]

Genes: B1H56_RS13890, B1H56_RS01420

Subsystem: Aromatic Compound degradation